One subsystem of GCA_001314995.1 (dienerlab/2026_strain_course), a genome-scale metabolic model of an organism or community that the file does not name: 40 reactions and 2 genes.

1. alpha,alpha-Trehalose glucohydrolase, EC 3.2.1.28
   H2O + TRHL -> 2 D-Glucose  (cytosol)
   Genes: CP012938_1_2382
   KEGG R00010, R06103; MetaNetX MNXR95163

2. ATP:D-glucose 6-phosphotransferase, EC 2.7.1.1, 2.7.1.2
   D-Glucose + ATP -> H+ + ADP + D-glucose-6-phosphate  (cytosol)
   Genes: CP012938_1_2598
   KEGG R00299; MetaNetX MNXR100612

3. ITP:D-glucose 6-phosphotransferase, EC 2.7.1.1, 2.7.1.2
   D-Glucose + ITP -> H+ + D-glucose-6-phosphate + IDP  (cytosol)
   Genes: CP012938_1_2598
   KEGG R00725; MetaNetX MNXR105324

4. dATP:D-glucose 6-phosphotransferase, EC 2.7.1.1, 2.7.1.2
   D-Glucose + dATP -> H+ + D-glucose-6-phosphate + dADP  (cytosol)
   Genes: CP012938_1_2598
   KEGG R01139; MetaNetX MNXR105325

5. ATP:D-fructose 6-phosphotransferase, EC 2.7.1.1, 2.7.1.2
   ATP + D-Fructose -> H+ + ADP + D-fructose-6-phosphate  (cytosol)
   Genes: CP012938_1_2598
   KEGG R00760; MetaNetX MNXR106668

6. ITP:D-fructose 6-phosphotransferase, EC 2.7.1.1, 2.7.1.2
   D-Fructose + ITP -> H+ + IDP + D-fructose-6-phosphate  (cytosol)
   Genes: CP012938_1_2598
   KEGG R00876; MetaNetX MNXR106729

7. dATP:D-fructose 6-phosphotransferase, EC 2.7.1.1, 2.7.1.2
   D-Fructose + dATP -> H+ + D-fructose-6-phosphate + dADP  (cytosol)
   Genes: CP012938_1_2598
   KEGG R01140; MetaNetX MNXR106836

8. ATP:D-mannose 6-phosphotransferase, EC 2.7.1.1, 2.7.1.2
   ATP + D-Mannose -> H+ + ADP + D-mannose-6-phosphate  (cytosol)
   Genes: CP012938_1_2598
   KEGG R01326; MetaNetX MNXR95795

9. ITP:D-mannose 6-phosphotransferase, EC 2.7.1.1, 2.7.1.2
   ITP + D-Mannose -> H+ + IDP + D-mannose-6-phosphate  (cytosol)
   Genes: CP012938_1_2598
   KEGG R01327; MetaNetX MNXR105328

10. dATP:D-mannose 6-phosphotransferase, EC 2.7.1.1, 2.7.1.2
   dATP + D-Mannose -> H+ + D-mannose-6-phosphate + dADP  (cytosol)
   Genes: CP012938_1_2598
   KEGG R01330; MetaNetX MNXR105329

11. ATP:D-glucosamine 6-phosphotransferase, EC 2.7.1.1, 2.7.1.2
   ATP + GLUM -> H+ + ADP + D-Glucosamine phosphate  (cytosol)
   Genes: CP012938_1_2598
   KEGG R01961; MetaNetX MNXR100613

12. ITP:D-glucosamine 6-phosphotransferase, EC 2.7.1.1, 2.7.1.2
   ITP + GLUM -> H+ + IDP + D-Glucosamine phosphate  (cytosol)
   Genes: CP012938_1_2598
   KEGG R01964; MetaNetX MNXR105330

13. dATP:D-glucosamine 6-phosphotransferase, EC 2.7.1.1, 2.7.1.2
   dATP + GLUM -> H+ + D-Glucosamine phosphate + dADP  (cytosol)
   Genes: CP012938_1_2598
   KEGG R01965; MetaNetX MNXR105331

14. ATP:D-hexose 6-phosphotransferase, EC 2.7.1.1, 2.7.1.2
   ATP + D-Hexose -> ADP + D-Hexose 6-phosphate  (cytosol)
   Genes: CP012938_1_2598
   KEGG R02848; MetaNetX MNXR107773

15. ITP:D-hexose 6-phosphotransferase, EC 2.7.1.1, 2.7.1.2
   ITP + D-Hexose -> IDP + D-Hexose 6-phosphate  (cytosol)
   Genes: CP012938_1_2598
   KEGG R02849; MetaNetX MNXR107774

16. dATP:D-hexose 6-phosphotransferase, EC 2.7.1.1, 2.7.1.2
   dATP + D-Hexose -> dADP + D-Hexose 6-phosphate  (cytosol)
   Genes: CP012938_1_2598
   KEGG R02850; MetaNetX MNXR107775

17. ATP:D-hexose 6-phosphotransferase, EC 2.7.1.1, 2.7.1.2
   ATP + Sorbitol -> H+ + ADP + Sorbitol 6-phosphate  (cytosol)
   Genes: CP012938_1_2598
   KEGG R02865; MetaNetX MNXR107786

18. ITP:D-hexose 6-phosphotransferase, EC 2.7.1.1, 2.7.1.2
   ITP + Sorbitol -> H+ + IDP + Sorbitol 6-phosphate  (cytosol)
   Genes: CP012938_1_2598
   KEGG R02867; MetaNetX MNXR107788

19. dATP:D-hexose 6-phosphotransferase, EC 2.7.1.1, 2.7.1.2
   dATP + Sorbitol -> H+ + dADP + Sorbitol 6-phosphate  (cytosol)
   Genes: CP012938_1_2598
   KEGG R02868; MetaNetX MNXR107789

20. R06103, EC 3.2.1.28
   H2O + TRHL -> 2 ALPHA-D-GLUCOSE  (cytosol)
   Genes: CP012938_1_2382

21. ITP:D-glucose 6-phosphotransferase, EC 2.7.1.1, 2.7.1.2
   ITP + ALPHA-D-GLUCOSE -> H+ + IDP + 6-O-phosphonato-alpha-D-glucopyranose  (cytosol)
   Genes: CP012938_1_2598

22. dATP:D-glucose 6-phosphotransferase, EC 2.7.1.1, 2.7.1.2
   dATP + ALPHA-D-GLUCOSE -> H+ + dADP + 6-O-phosphonato-alpha-D-glucopyranose  (cytosol)
   Genes: CP012938_1_2598

23. ATP:alpha-D-glucose 6-phosphotransferase, EC 2.7.1.1, 2.7.1.2
   ATP + ALPHA-D-GLUCOSE -> H+ + ADP + 6-O-phosphonato-alpha-D-glucopyranose  (cytosol)
   Genes: CP012938_1_2598

24. ATP:D-fructose 6-phosphotransferase, EC 2.7.1.1, 2.7.1.2
   ATP + D-Fructose -> H+ + ADP + 6-O-phosphonato-beta-D-fructofuranose  (cytosol)
   Genes: CP012938_1_2598

25. ITP:D-fructose 6-phosphotransferase, EC 2.7.1.1, 2.7.1.2
   D-Fructose + ITP -> H+ + IDP + 6-O-phosphonato-beta-D-fructofuranose  (cytosol)
   Genes: CP012938_1_2598

26. dATP:D-fructose 6-phosphotransferase, EC 2.7.1.1, 2.7.1.2
   D-Fructose + dATP -> H+ + dADP + 6-O-phosphonato-beta-D-fructofuranose  (cytosol)
   Genes: CP012938_1_2598

27. ATP:D-mannose 6-phosphotransferase, EC 2.7.1.1, 2.7.1.2
   ATP + ALPHA-D-MANNOSE -> H+ + ADP + D-mannose-6-phosphate  (cytosol)
   Genes: CP012938_1_2598

28. ATP:D-mannose 6-phosphotransferase, EC 2.7.1.1, 2.7.1.2
   ATP + beta-D-Mannose -> H+ + ADP + D-mannose-6-phosphate  (cytosol)
   Genes: CP012938_1_2598

29. ITP:D-mannose 6-phosphotransferase, EC 2.7.1.1, 2.7.1.2
   ITP + ALPHA-D-MANNOSE -> H+ + IDP + D-mannose-6-phosphate  (cytosol)
   Genes: CP012938_1_2598

30. ITP:D-mannose 6-phosphotransferase, EC 2.7.1.1, 2.7.1.2
   ITP + beta-D-Mannose -> H+ + IDP + D-mannose-6-phosphate  (cytosol)
   Genes: CP012938_1_2598

31. dATP:D-mannose 6-phosphotransferase, EC 2.7.1.1, 2.7.1.2
   dATP + ALPHA-D-MANNOSE -> H+ + D-mannose-6-phosphate + dADP  (cytosol)
   Genes: CP012938_1_2598

32. dATP:D-mannose 6-phosphotransferase, EC 2.7.1.1, 2.7.1.2
   dATP + beta-D-Mannose -> H+ + D-mannose-6-phosphate + dADP  (cytosol)
   Genes: CP012938_1_2598

33. ATP:D-glucosamine 6-phosphotransferase, EC 2.7.1.1, 2.7.1.2
   ATP + beta-D-Glucosamine -> H+ + ADP + D-Glucosamine phosphate  (cytosol)
   Genes: CP012938_1_2598

34. ITP:D-glucosamine 6-phosphotransferase, EC 2.7.1.1, 2.7.1.2
   ITP + beta-D-Glucosamine -> H+ + IDP + D-Glucosamine phosphate  (cytosol)
   Genes: CP012938_1_2598

35. dATP:D-glucosamine 6-phosphotransferase, EC 2.7.1.1, 2.7.1.2
   dATP + beta-D-Glucosamine -> H+ + D-Glucosamine phosphate + dADP  (cytosol)
   Genes: CP012938_1_2598

36. ATP:D-fructose 6-phosphotransferase, EC 2.7.1.1, 2.7.1.2
   ATP + FRUCTOSE -> H+ + ADP + 6-O-phosphonato-beta-D-fructofuranose  (cytosol)
   Genes: CP012938_1_2598

37. Trehalase, EC 3.2.1.28
   H2O + TRHL -> 2 beta-D-Glucose  (cytosol)
   Genes: CP012938_1_2382

38. ATP:beta-D-glucose 6-phosphotransferase, EC 2.7.1.1, 2.7.1.2
   beta-D-Glucose + ATP -> H+ + ADP + beta-D-Glucose 6-phosphate  (cytosol)
   Genes: CP012938_1_2598
   KEGG R01600; MetaNetX MNXR107081

39. ITP:D-glucose 6-phosphotransferase, EC 2.7.1.1, 2.7.1.2
   beta-D-Glucose + ITP -> H+ + IDP + beta-D-Glucose 6-phosphate  (cytosol)
   Genes: CP012938_1_2598

40. dATP:D-glucose 6-phosphotransferase, EC 2.7.1.1, 2.7.1.2
   beta-D-Glucose + dATP -> H+ + dADP + beta-D-Glucose 6-phosphate  (cytosol)
   Genes: CP012938_1_2598

Subsystem: trehalose degradation II (cytosolic)